Path2Models BMID000000141936: beta-Alanine metabolism
Organism: Propionibacterium acnes TypeIA2 P.acn33
4 reactions and 3 genes.
The model assigns no subsystems; reactions are grouped by the KEGG pathway of their KEGG reaction, so a group may be only a fragment of its pathway. Arrows are two-way because the pipeline did not curate directions.

- H2O + acryloyl-CoA(4-) <=> 3-hydroxypropanoyl-CoA(4-) in the intracellular. 3-Hydroxypropionyl-CoA hydro-lyase (EC 4.2.1.116, 4.2.1.17), encoded by TIA2EST2_09225.
- H(+) + diphosphate(3-) + AMP + (R)-pantothenate <=> beta-alanine zwitterion + ATP + (R)-pantoate in the intracellular. (R)-Pantoate:beta-alanine ligase (AMP-forming) (EC 6.3.2.1), no gene assigned.
- CoA + 3-oxopropanoate + NAD(+) <=> NADH(2-) + CO(2) + acetyl-CoA(4-) in the intracellular. 3-Oxopropanoate:NAD+ oxidoreductase (decarboxylating, CoA-acetylating) (EC 1.2.1.-, 1.2.1.18, 1.2.1.27), encoded by TIA2EST2_02200 or MetaCyc_GJX4_433_MONOMER.
- CO(2) + acetyl-CoA(4-) + NADPH <=> CoA + 3-oxopropanoate + NADP(+) in the intracellular. 3-Oxopropanoate:NADP+ oxidoreductase (decarboxylating, CoA-acetylating) (EC 1.2.1.-, 1.2.1.18), encoded by TIA2EST2_02200.